821.4651 (emmamglass/PATHGENN): Glyoxylate and dicarboxylate metabolism
Organism: Phocaeicola vulgatus
10 reactions and 19 genes.
The model file names no subsystems; reactions are grouped by the subsystem or pathway that their identifiers have in BiGG, VMH, KEGG or MetaCyc, so a group may be only a fragment of its pathway.
The model names genes by KEGG entries, such as bvu:BVU_2492. These are probably homologs, not this organism's own genes.

reaction | equation | compartment | EC | gene rule | PMID
rxn16825_c: (2S)-ethylmalonyl-CoA epimerase | Ethylmalonyl-CoA ⇌ (2R)-ethylmalonyl-CoA | cytosol | 5.1.99.1 | bvu:BVU_2492 | -
rxn35247_c: Phosphoglycolate Phosphatase, Glyoxysomal | 2-Phosphoglycolate + H2O → Glycolate + Phosphate | cytosol | 3.1.3.18 | bzg:C4H11_04190 or bvu:BVU_1501 or bvu:BVU_1972 or amu:Amuc_0740 | -
rxn34231_c: (S)-2-Hydroxy-Acid Oxidase | O2 + Glycolate → H2O2 + Glyoxalate | cytosol | 1.1.3.15 | pth:PTH_2231 or pft:JBW_01828 | -
rxn34300_c: Glycolate dehydrogenase (NAD) | NAD + Glycolate ⇌ NADH + Glyoxalate + H+ | cytosol | 1.1.1.26, 1.1.1.29, 1.1.99.14 | bvu:BVU_3910 or bvu:BVU_0072 | -
rxn18964_c: 2-Keto-4-Hydroxyglutaric Aldolase | 4-Hydroxy-2-oxoglutarate ⇌ Pyruvate + Glyoxalate | cytosol | 4.1.3.16, 4.1.3.42 | bvu:BVU_3056 | -
rxn01305_c: 1,2-Ethanediol:Nad+ Oxidoreductase | 1,2-Ethanediol + NAD ⇌ NADH + H+ + Glycolaldehyde | cytosol | 1.1.1.77 | bvu:BVU_1251 | -
rxn31785_c: Glycolaldehyde Dehydrogenase | Glycolaldehyde + H2O + NAD → NADH + 2 H+ + Glycolate | cytosol | 1.2.1.21 | bvu:BVU_1789 | -
rxn32194_c: Formyltetrahydrofolate Hydrolase | H2O + 10-Formyltetrahydrofolate ⇌ Formate + H+ + Tetrahydrofolate | cytosol | 3.5.1.10 | bvu:BVU_3850 | -
rxn33328_c: Nad+ Oxidoreductase | NAD + Formate → NADH + CO2 | cytosol | 1.17.1.9, 1.2.1.2 | azc:AZC_3452 or tos:Theos_1375 | -
rxn19763_c: Aminomethyltransferase | NAD + Glycine + Tetrahydrofolate ⇌ NADH + CO2 + NH3 + 5-10-Methylenetetrahydrofolate | cytosol | 1.4.4.2, 1.8.1.4, 2.1.2.10 | bvu:BVU_1109 or bvu:BVU_3019 or bvu:BVU_1417 or bvu:BVU_3828 | -